A KEGG organism pathway
Organism: Pseudomonas sp. 31-12 (Prokaryotes > Bacteria > other Gammaproteobacteria > Pseudomonas)
Derived from the reference map by orthology, which does not show that the pathway is active here.
Only part of this genome's gene assignments is listed here.

Reactions:
- L-Threonine => 2-Oxobutanoate. L-Threonine <=> 2-Oxobutanoate + Ammonia (R00996, EC 4.3.1.19). Catalysed by threonine dehydratase: ilvA (DJ564_15515), ilvA (DJ564_30995).
- (R)-2-Methylmalate => 2-Methylmaleate. (R)-2-Methylmalate <=> 2-Methylmaleate + H2O (R03896, EC 4.2.1.35). Catalysed by 3-isopropylmalate/(R)-2-methylmalate dehydratase small subunit: leuD (DJ564_21775).
- 2-Methylmaleate => D-erythro-3-Methylmalate. 2-Methylmaleate + H2O <=> D-erythro-3-Methylmalate (R03898, EC 4.2.1.35). Catalysed by 3-isopropylmalate/(R)-2-methylmalate dehydratase small subunit: leuD.
- D-erythro-3-Methylmalate => 2-Oxobutanoate. 2-Oxobutanoate + CO2 + NADH + H+ <=> D-erythro-3-Methylmalate + NAD+ (R00994, EC 1.1.1.85). Catalysed by 3-isopropylmalate dehydrogenase: leuB (DJ564_21765).
- alpha-Isopropylmalate <=> 2-Isopropylmaleate. alpha-Isopropylmalate <=> 2-Isopropylmaleate + H2O (R03968, EC 4.2.1.33). Catalysed by 3-isopropylmalate/(R)-2-methylmalate dehydratase small subunit: leuD.
- (2R,3S)-3-Isopropylmalate <=> 2-Isopropylmaleate. (2R,3S)-3-Isopropylmalate <=> 2-Isopropylmaleate + H2O (R04001, EC 4.2.1.33). Catalysed by 3-isopropylmalate/(R)-2-methylmalate dehydratase small subunit: leuD.
- (2R,3S)-3-Isopropylmalate <=> (2S)-2-Isopropyl-3-oxosuccinate. (2R,3S)-3-Isopropylmalate + NAD+ <=> (2S)-2-Isopropyl-3-oxosuccinate + NADH + H+ (R04426, EC 1.1.1.85). Catalysed by 3-isopropylmalate dehydrogenase: leuB.
- 3-Methyl-2-oxobutanoic acid <=> L-Valine. L-Valine + Pyruvate <=> 3-Methyl-2-oxobutanoic acid + L-Alanine (R01215, EC 2.6.1.66). Catalysed by alanine-synthesizing transaminase: DJ564_23015.

This pathway is Valine, leucine and isoleucine biosynthesis - Pseudomonas sp. 31-12.
KEGG pathway pssz00290
Class: Metabolism > Amino acid metabolism

Modules complete in this genome:
- Isoleucine biosynthesis, threonine => 2-oxobutanoate => isoleucine (M00570)
